TrL2_transposed_filled_constrained (YahyaFarooqi/AntiGEM): genome-scale metabolic model of Bacillus subtilis subsp. subtilis str. 168
File TrL2_transposed_filled_constrained.xml in the GitHub repository YahyaFarooqi/AntiGEM.

The model has 355 reactions, 360 metabolites and 359 genes. Metabolites by compartment: cytosol 338, extracellular space 22.
The model file names no subsystems; reactions are grouped by the subsystem or pathway that their identifiers have in BiGG, VMH, KEGG or MetaCyc, so a group may be only a fragment of its pathway.

Subsystems (reactions, genes):
- Nucleotide Salvage Pathway: 31, 25
- Lipids: 28, 21
- Cofactor and Prosthetic Group Biosynthesis: 24, 24
- Exchange and demand reactions: 17, 0
- Membrane Lipid Metabolism: 17, 10
- Cell Envelope Biosynthesis: 17, 18
- Valine, leucine, and isoleucine metabolism: 16, 15
- Purine and Pyrimidine Biosynthesis: 16, 15
- Tyrosine, Tryptophan, and Phenylalanine Metabolism: 12, 13
- Transport: 11, 18
- Arginine and proline metabolism: 11, 16
- Glycolysis / Gluconeogenesis: 10, 14
- Transport, extracellular: 9, 6
- Amino acids and related molecules: 9, 10
- Threonine and Lysine Metabolism: 9, 11
- Cell wall: 9, 13
- Folate Metabolism: 8, 10
- Citric Acid Cycle: 8, 14
- Pentose phosphate pathway: 7, 6
- Fatty acid synthesis: 7, 9
- Histidine metabolism: 6, 6
- Methionine Metabolism: 6, 6
- Fatty Acid Degradation: 5, 9
- Alternate Carbon Metabolism: 5, 4
- Alanine and Aspartate Metabolism: 4, 6
- Glycine and Serine Metabolism: 4, 4
- Nucleotides and nucleic acids: 4, 6
- Membrane bioenergetics: 3, 10
- Valine, leucine and isoleucine degradation: 3, 4
- Coenzymes and prosthetic groups: 2, 2
- Biomass and maintenance functions: 2, 0
- Oxidative Phosphorylation: 2, 12
- Nucleotide Metabolism: 2, 2
- Purine metabolism: 2, 2
- Terpenoid backbone biosynthesis: 2, 0
- Teichoic acid biosynthesis: 2, 3
- Glutamate metabolism: 2, 3
- Glyoxylate and dicarboxylate metabolism: 2, 4
- Anaplerotic Reactions: 2, 2
- Ubiquinone and other terpenoid-quinone biosynthesis: 1, 1
- Methane metabolism: 1, 4
- Fructose and mannose metabolism: 1, 2
- Pyruvate metabolism: 1, 1
- Carbohydrate Metabolism: 1, 1
- Sulfur metabolism: 1, 1
- Alternate Carbon, Butanediol Metabolism: 1, 7
- Purine metabolism (De novo): 1, 2
- Glycerolipid metabolism: 1, 2
- ROS Detoxification: 1, 3
- Cholesterol metabolism: 1, 0
- Folate biosynthesis: 1, 1
- Butanoate metabolism: 1, 0
- Glycerophospholipid metabolism: 1, 1
- Pyrimidine metabolism: 1, 1
- Nucleotides: 1, 1
- Carbohydrates and related molecules: 1, 3
- Phosphate and sulfur: 1, 2
- Aminosugars metabolism: 1, 2

Biomass reaction B subtilis biomass  demand: 0.000367 10-Formyltetrahydrofolate + 0.266902 L-Alanine + 0.00467 AMP + 0.193021 L-Arginine + 0.147987 L-Asparagine + 0.148014 L-Aspartate + 105.053 ATP + 0.003205 Calcium + 5e-06 Cardiolipin B subtilis + 0.000251 CDP + 0.001042 CMP + 0.038902 CTP + 0.05699 L-Cysteine + 0.00011 Diglucosyl 1 2 diacylglycerol + 0.022982 DATP + 0.01738 DCTP + 0.017398 DGTP + 0.022899 DTTP + 0.00345 Iron (Fe3+) + 0.00018 GDP + 0.260335 L-Glutamine + 0.260378 L-Glutamate + 0.408288 Glycine + 0.000503 GMP + 0.003624 Glycerol teichoic acid n45 unlinked unsubstituted + 0.002347 Glycerol teichoic acid n45 unlinked D ala substituted + 0.001819 Glycerol teichoic acid n45 unlinked glucose substituted + 0.062667 GTP + 105 H2O + 0.081739 L-Histidine + 0.269905 L-Isoleucine + 0.706312 Potassium + 0.346445 L-Leucine + 7e-06 Lipoteichoic acid n24 linked glucose substituted + 6e-06 Lipoteichoic acid n24 linked N acetyl D glucosamine + 1.8e-05 Lipoteichoic acid n24 linked D alanine substituted + 1.5e-05 Lipoteichoic acid n24 linked unsubstituted + 0.323093 L-Lysine + 2.2e-05 Lysylphophatidylglycerol + 8.6e-05 Monoglucosyl 1 2 diacylglycerol + 0.113326 L-Methionine + 0.101714 Magnesium + 0.000266 Menaquinol 7 + 0.016164 Nicotinamide adenine dinucleotide + 0.000934 Nicotinamide adenine dinucleotide phosphate + 0.000216 Nicotinamide adenine dinucleotide phosphate - reduced + 0.101817 Peptidoglycan subunit of Bacillus subtilis + 0.000176 Phosphatidylglycerol B subtils + 0.175939 L-Phenylalanine + 0.000918 Diphosphate + 0.160642 L-Proline + 0.00056 Phosphatidylethanolamine B subtilis + 0.216213 L-Serine + 6.6e-05 Triglucosyl 1 2 diacylglycerol + 0.003112 Minor teichoic acid acetylgalactosamine glucose phosphate n30 + 0.186317 L-Threonine + 0.054336 L-Tryptophan + 0.110824 L-Tyrosine + 0.041501 UTP + 0.306734 L-Valine => 104.997 ADP + 105 H+ + 104.986 Phosphate